Organism: Bos taurus
Category: Metabolic
Propagated by homology from PW038316

Description
A triglyceride (TG, triacylglycerol, TAG, or triacylglyceride) is an ester derived from glycerol and three fatty acids. Triglycerides are the main constituents of body fat in humans and other animals, as well as vegetable fat. They are also present in the blood to enable the bidirectional transference of adipose fat and blood glucose from the liver, and are a major component of human skin oils. (Wikipedia) De novo biosynthesis of triglycerides is also known as the phosphatidic acid pathway, and it is mainly associated with the liver and adipose tissue. All membrane-localized enzymes are coloured dark green in the image. First, dihydroxyacetone phosphate (or glycerone phosphate) from glycolysis is used by the cytosolic enzyme glycerol-3-phosphate dehydrogenase [NAD(+)] to synthesize sn-glycerol 3-phosphate. Second, the mitochondrial outer membrane enzyme glycerol-3-phosphate acyltransferase esterifies an acyl-group to the sn-1 position of sn-glycerol 3-phosphate to form 1-acyl-sn-glycerol 3-phosphate (lysophosphatidic acid or LPA). The next three steps are localized to the endoplasmic reticulum membrane. The enzyme 1-acyl-sn-glycerol-3-phosphate acyltransferase converts LPA into phosphatidic acid (1,2-diacyl-sn-glycerol 3-phosphate) by esterifying an acyl-group to the sn-2 position of the glycerol backbone. Next, magnesium-dependent phosphatidate phosphatase catalyzes the conversion of phosphatidic acid into diacylglycerol. Last, the enzyme diacylglycerol O-acyltransferase synthesizes triacylglycerol from diacylglycerol and a fatty acyl-CoA.

Reactions among these elements
1. Dihydroxyacetone phosphate + NADH => Glycerol 3-phosphate + NAD; catalyst: Glycerol-3-phosphate dehydrogenase [NAD(+)], cytoplasmic (GPD1)
2. Octanoyl-CoA + Glycerol 3-phosphate => Coenzyme A + LysoPA(8:0/0:0); catalyst: Glycerol-3-phosphate acyltransferase (GNPAT)
3. LysoPA(8:0/0:0) + Anteisopentadecanoyl-CoA => Coenzyme A + PA(8:0/a-15:0); catalyst: 1-Acyl-sn-glycerol-3-phosphate acyltransferase (AGPAT1)
4. PA(8:0/a-15:0) + Water => DG(8:0/a-15:0/0:0) + Phosphate; catalyst: Phosphatidate phosphatase
5. DG(8:0/a-15:0/0:0) + Anteisotridecanoyl-CoA => TG(8:0/a-15:0/a-13:0) + Coenzyme A; catalyst: Diacylglycerol O-acyltransferase

Proteins
Glycerol-3-phosphate dehydrogenase [NAD(+)], cytoplasmic (GPD1, Q5EA88)

Metabolites
Anteisopentadecanoyl-CoA; Anteisotridecanoyl-CoA; Coenzyme A; DG(8:0/a-15:0/0:0); Dihydroxyacetone phosphate; Glycerol 3-phosphate; Hydrogen Ion; LysoPA(8:0/0:0); NAD; NADH; Octanoyl-CoA; PA(8:0/a-15:0); Phosphate; TG(8:0/a-15:0/a-13:0); Water

Pathway: De Novo Triacylglycerol Biosynthesis TG(8:0/a-15:0/a-13:0) (PW163799)